One subsystem of Model Exported from COBRA Toolbox (hongzhonglu/yeast_GEM_multi_omics_analysis), a genome-scale metabolic model of Saccharomyces cerevisiae S288C: 12 reactions and 8 genes.

1. 4-amino-5-hydroxymethyl-2-methylpyrimidine synthetase
   5'-phosphoribosyl-5-aminoimidazole -> 4-amino-5-hydroxymethyl-2-methylpyrimidine + glycolaldehyde + H+ + phosphate  (cytoplasm)
   Genes: THI5
   Note: model.S(601,2491) curated (PR #222)

2. hydroxymethylpyrimidine kinase (ATP)
   4-amino-5-hydroxymethyl-2-methylpyrimidine + ATP -> 4-amino-2-methyl-5-phosphomethylpyrimidine + ADP + H+  (cytoplasm)
   Genes: THI20 or THI21 or THI22

3. phosphomethylpyrimidine kinase
   4-amino-2-methyl-5-phosphomethylpyrimidine + ATP -> 4-amino-2-methyl-5-diphosphomethylpyrimidine + ADP  (cytoplasm)
   Genes: THI20 or THI21 or THI22

4. thiamine-phosphate diphosphorylase
   4-amino-2-methyl-5-diphosphomethylpyrimidine + 4-methyl-5-(2-phosphonooxyethyl)thiazole + H+ -> diphosphate + TMP  (cytoplasm)
   Genes: THI6

5. thiamin phosphatase
   H2O + TMP -> phosphate + thiamine  (cytoplasm)
   Genes: DIA3

6. thiamine diphosphokinase
   ATP + thiamine -> AMP + H+ + TDP  (cytoplasm)
   Genes: THI80

7. thiamine-diphosphate kinase
   ATP + TDP -> ADP + thiamine(1+) triphosphate(4-)  (cytoplasm)
   Genes: THI80

8. thiaminase
   H2O + thiamine -> 4-amino-5-hydroxymethyl-2-methylpyrimidine + 5-(2-hydroxyethyl)-4-methylthiazole + H+  (cytoplasm)

9. thiamine-phosphate kinase
   ATP + TMP -> ADP + TDP  (cytoplasm)

10. thiazole phosphate synthesis (ribose 5-phosphate)
   H+ + L-cysteine + L-glycine + O-acetyl-L-homoserine + ribose-5-phosphate -> 4-methyl-5-(2-phosphonooxyethyl)thiazole + acetate + ammonium + CO2 + gamma-aminobutyrate + 3 H2O + pyruvate  (cytoplasm)

11. thiazole phosphate synthesis (xylulose 5-phosphate)
   D-xylulose 5-phosphate + H+ + L-cysteine + L-glycine + O-acetyl-L-homoserine -> 4-methyl-5-(2-phosphonooxyethyl)thiazole + acetate + ammonium + CO2 + gamma-aminobutyrate + 3 H2O + pyruvate  (cytoplasm)

12. farnesyl diphosphatase
   farnesyl diphosphate + H2O -> diphosphate + farnesol  (cytoplasm)
   Genes: PHO8
   Note: New rxns from databases curation (PR #304)

Genes: THI20, THI21, THI22, THI80, THI6, THI5, DIA3, PHO8

Subsystem: Thiamine metabolism